A KEGG organism pathway
Organism: Caproicibacterium lactatifermentans (Prokaryotes > Bacteria > Clostridia > Caproicibacterium)
Genes are placed on KEGG's reference pathway by orthology. The organism may not use every step.
Only part of this genome's gene assignments is listed here.

Reactions
Nitrogen => Ammonia. 16 ATP + Nitrogen + 8 Reduced ferredoxin + 8 H+ + 16 H2O <=> 16 Orthophosphate + 16 ADP + 8 Oxidized ferredoxin + 2 Ammonia + Hydrogen (R05185, EC 1.18.6.1). Catalysed by nitrogenase iron protein NifH: GJQ69_08495.

Name of this pathway: Nitrogen cycle - Caproicibacterium lactatifermentans
KEGG pathway clf01310
Class: Pathway map

This map is essentially the same as map00910 Nitrogen metabolism, but an emphasis here is how chemical compounds are transformed as a biogeochemical cycle and how different microorganisms are involved in specific transformation processes represented by KEGG module M numbers. They include: nitrogen fixation of converting atmospheric nitrogen to ammonia by diazotrophs, such as Rhizobium and Klebsiella, nitrification or oxidation of ammonia to nitrite and nitrate by denitrifying bacteria, such as Nitrosospira, denitrification or reduction of nitrate ultimately to molecular nitrogen by denitrifying bacteria, such as Pseudomonas, dissimilatory nitrate reduction from nitrate to ammonia by many bacteria including Enterobacteria, and annamox or anaerobic ammonium oxidation for conversion of nitrite and ammonium ion directly to molecular nitrogen by certain Planctomycetota. In the nitrogen cycle, eukaryotes are involved only in the energy-consuming assimilatory nitrate reduction. More details of organism groups responsible for each transformation step can be viewed from Taxonomy mapping.
